One subsystem of ecModel (SysBioChalmers/EnzymeConstrained_humanModels), a genome-scale metabolic model of Homo sapiens: 22 reactions and 7 genes.

reaction | equation | compartment | EC | gene rule | PMID
HMR_3027 | L-carnitine [cytosol] + malonyl-carnitin [peroxisome] → L-carnitine [peroxisome] + malonyl-carnitin [cytosol] | several | - | - | -
(reversible) | L-carnitine [peroxisome] + malonyl-carnitin [cytosol] → L-carnitine [cytosol] + malonyl-carnitin [peroxisome] | several | - | - | -
HMR_3033 | L-carnitine [cytosol] + L-octanoylcarnitine [peroxisome] → L-carnitine [peroxisome] + L-octanoylcarnitine [cytosol] | several | - | SLC25A20 or SLC25A29 | -
(reversible) | L-carnitine [peroxisome] + L-octanoylcarnitine [cytosol] → L-carnitine [cytosol] + L-octanoylcarnitine [peroxisome] | several | - | SLC25A20 or SLC25A29 | -
HMR_3035 | L-carnitine [cytosol] + O-propanoylcarnitine [peroxisome] → L-carnitine [peroxisome] + O-propanoylcarnitine [cytosol] | several | - | SLC25A20 or SLC25A29 | -
(reversible) | L-carnitine [peroxisome] + O-propanoylcarnitine [cytosol] → L-carnitine [cytosol] + O-propanoylcarnitine [peroxisome] | several | - | SLC25A20 or SLC25A29 | -
(No1) | L-carnitine [cytosol] + O-acetylcarnitine [peroxisome] + 7.215e-06 prot_P43155 [extracellular] → L-carnitine [peroxisome] + O-acetylcarnitine [cytosol] | several | - | CRAT | -
(reversible) (arm) | L-carnitine + malonyl-CoA → pmet_HMR_3028_REV | peroxisome | - | CPT1A or CPT1C or CPT1B | -
(reversible) (No1) | 0.0057438 prot_P50416 [extracellular] + pmet_HMR_3028_REV [peroxisome] → CoA [peroxisome] + malonyl-carnitin [peroxisome] | several | - | CPT1A | -
(arm) | CoA + malonyl-carnitin → pmet_HMR_3028 | peroxisome | - | CPT1A or CPT1C or CPT1B | -
(No1) | 0.0057438 prot_P50416 [extracellular] + pmet_HMR_3028 [peroxisome] → L-carnitine [peroxisome] + malonyl-CoA [peroxisome] | several | - | CPT1A | -
(reversible) (No1) | L-carnitine [peroxisome] + O-acetylcarnitine [cytosol] + 7.215e-06 prot_P43155 [extracellular] → L-carnitine [cytosol] + O-acetylcarnitine [peroxisome] | several | - | CRAT | -
(No1) | CoA [peroxisome] + O-acetylcarnitine [peroxisome] + 7.215e-06 prot_P43155 [extracellular] → acetyl-CoA [peroxisome] + L-carnitine [peroxisome] | several | - | CRAT | -
(reversible) (No1) | acetyl-CoA [peroxisome] + L-carnitine [peroxisome] + 7.215e-06 prot_P43155 [extracellular] → CoA [peroxisome] + O-acetylcarnitine [peroxisome] | several | - | CRAT | -
(reversible) (No1) | L-carnitine [peroxisome] + octanoyl-CoA [peroxisome] + 0.00075689 prot_Q9UKG9 [extracellular] → CoA [peroxisome] + L-octanoylcarnitine [peroxisome] | several | - | CROT | -
(No1) | CoA [peroxisome] + L-octanoylcarnitine [peroxisome] + 0.00075689 prot_Q9UKG9 [extracellular] → L-carnitine [peroxisome] + octanoyl-CoA [peroxisome] | several | - | CROT | -
(reversible) (No1) | L-carnitine [peroxisome] + propanoyl-CoA [peroxisome] + 7.215e-06 prot_P43155 [extracellular] → CoA [peroxisome] + O-propanoylcarnitine [peroxisome] | several | - | CRAT | -
(No1) | CoA [peroxisome] + O-propanoylcarnitine [peroxisome] + 7.215e-06 prot_P43155 [extracellular] → L-carnitine [peroxisome] + propanoyl-CoA [peroxisome] | several | - | CRAT | -
(No2) | 0.0057438 prot_Q8TCG5 [extracellular] + pmet_HMR_3028 [peroxisome] → L-carnitine [peroxisome] + malonyl-CoA [peroxisome] | several | - | CPT1C | -
(No3) | 0.0057438 prot_Q92523 [extracellular] + pmet_HMR_3028 [peroxisome] → L-carnitine [peroxisome] + malonyl-CoA [peroxisome] | several | - | CPT1B | -
(reversible) (No2) | 0.0057438 prot_Q8TCG5 [extracellular] + pmet_HMR_3028_REV [peroxisome] → CoA [peroxisome] + malonyl-carnitin [peroxisome] | several | - | CPT1C | -
(reversible) (No3) | 0.0057438 prot_Q92523 [extracellular] + pmet_HMR_3028_REV [peroxisome] → CoA [peroxisome] + malonyl-carnitin [peroxisome] | several | - | CPT1B | -

Subsystem: Carnitine shuttle (peroxisomal)